One subsystem of GCF_020709245.1 (pascalaldo/bigg_models_data), a genome-scale metabolic model of an organism or community that the file does not name: 11 reactions and 17 genes.
The model file names no subsystems; reactions are grouped by the subsystem or pathway that their identifiers have in BiGG, VMH, KEGG or MetaCyc, so a group may be only a fragment of its pathway.

- 4-Hydroxy-L-threonine <-> Glycolaldehyde + Glycine in the cytosol. 4-hydroxy-L-threonine aldolase, no gene assigned.
- L-Alanine + Glyoxylate <-> Glycine + Pyruvate in the cytosol. Alanine glyoxylate aminotransferase  irreversible (EC 2.6.1.44), encoded by CLOINNGCF_020709245_06540.
- L-Serine + 5,6,7,8-Tetrahydrofolate <-> Glycine + H2O + 5,10-Methylenetetrahydrofolate in the cytosol. Glycine hydroxymethyltransferase, reversible (EC 2.1.2.1), encoded by CLOINNGCF_020709245_00390.
- NADP+ + D-Serine <-> 2-Aminomalonate semialdehyde + H+ + NADPH in the cytosol. D-serine dehydrogenase, encoded by CLOINNGCF_020709245_09630.
- NADP+ + L-Serine <-> 2-Aminomalonate semialdehyde + H+ + NADPH in the cytosol. L-serine dehydrogenase (EC 1.1.1.276), encoded by CLOINNGCF_020709245_09630.
- ATP + (R)-Glycerate -> D-Glycerate 2-phosphate + ADP + H+ in the cytosol. Glycerate kinase (EC 2.7.1.165, 2.7.1.31), encoded by CLOINNGCF_020709245_02290.
- L-Aspartate 4-semialdehyde + H+ + NADH -> L-Homoserine + NAD+ in the cytosol. Homoserine dehydrogenase  NADH   irreversible (EC 1.1.1.3), encoded by CLOINNGCF_020709245_11160.
- 3-Phospho-D-glycerate + NAD+ -> 3-Phosphohydroxypyruvate + H+ + NADH in the cytosol. Phosphoglycerate dehydrogenase (EC 1.1.1.95), encoded by CLOINNGCF_020709245_00130 or CLOINNGCF_020709245_00180 or CLOINNGCF_020709245_03965 or CLOINNGCF_020709245_05975 or CLOINNGCF_020709245_08425 or CLOINNGCF_020709245_08795 or (CLOINNGCF_020709245_08795 and CLOINNGCF_020709245_13315).
- 3-Phosphohydroxypyruvate + L-Glutamate -> 2-Oxoglutarate + O-Phospho-L-serine in the cytosol. Phosphoserine transaminase (EC 2.6.1.52), encoded by CLOINNGCF_020709245_03970.
- H2O + O-Phospho-L-serine -> Phosphate + L-Serine in the cytosol. Phosphoserine phosphatase (L-serine) (EC 3.1.3.3), encoded by CLOINNGCF_020709245_02685.
- L-Serine -> Ammonium + Pyruvate in the cytosol. L-serine deaminase (EC 4.3.1.15, 4.3.1.17, 4.3.1.19), encoded by CLOINNGCF_020709245_04780 or CLOINNGCF_020709245_12385 or CLOINNGCF_020709245_19225.

Genes: CLOINNGCF_020709245_06540, CLOINNGCF_020709245_09630, CLOINNGCF_020709245_00390, CLOINNGCF_020709245_02290, CLOINNGCF_020709245_11160, CLOINNGCF_020709245_00130, CLOINNGCF_020709245_00180, CLOINNGCF_020709245_03965, CLOINNGCF_020709245_05975, CLOINNGCF_020709245_08425, CLOINNGCF_020709245_08795, CLOINNGCF_020709245_13315, CLOINNGCF_020709245_03970, CLOINNGCF_020709245_02685, CLOINNGCF_020709245_04780, CLOINNGCF_020709245_12385, CLOINNGCF_020709245_19225

Subsystem: Glycine and Serine Metabolism